Citric acid cycle in Escherichia coli 541 15
Subsystem of AGORA2 Escherichia coli 541 15, a genome-scale metabolic model of Escherichia coli 541 15, version 2.01. It holds 26 reactions and 38 genes.

1. aconitase (half-reaction A, Citrate hydro-lyase) (ACONTa), EC 4.2.1.3
   Citrate ⇌ cis-Aconitate + H2O  (cytosol)
   Genes: EC54115_RS21340 or (EC54115_RS07830 and EC54115_RS07830)

2. aconitase (half-reaction B, Isocitrate hydro-lyase) (ACONTb), EC 4.2.1.3
   cis-Aconitate + H2O ⇌ Isocitrate  (cytosol)
   Genes: EC54115_RS21340 or (EC54115_RS07830 and EC54115_RS07830)

3. isocitrate dehydrogenase NAD irreversible (ICDHxi)
   Isocitrate + NAD+ → 2-Oxoglutarate + CO2 + NADH  (cytosol)

4. 2-oxoglutarate dehydrogenase (r0163c), EC 1.2.4.2
   2-Oxoglutarate + H+ + Thiamine diphosphate → 3-Carboxy-1-hydroxypropyl-ThPP + CO2  (cytosol)
   Genes: 752785.3.3037_11.peg or 752785.3.3038_12.peg or 752785.3.583_13.peg

5. 3-Carboxy-1-hydroxypropyl-ThPP:lipoamide (3CARLPDH), EC 1.2.4.2
   3-Carboxy-1-hydroxypropyl-ThPP + lipoamide ⇌ S-Succinyldihydrolipoamide + Thiamine diphosphate  (cytosol)
   Genes: 752785.3.3037_11.peg or 752785.3.3038_12.peg or 752785.3.583_13.peg

6. Isocitrate Dehydrogenase (NADP) (ICDHy), EC 1.1.1.42
   Isocitrate + NADP+ → 2-Oxoglutarate + CO2 + NADPH  (cytosol)
   Genes: 752785.3.3928_7.peg

7. Isocitrate lyase (ICL), EC 4.1.3.1
   Isocitrate → glyoxylate + Succinate  (cytosol)
   Genes: 752785.3.4336_41.peg

8. succinate dehydrogenase (SUCD1i)
   FAD + Succinate → FADH2 + Fumarate  (cytosol)

9. fumarate reductase (FRD2), EC 1.3.99.1
   Fumarate + Menaquinol 8 → Menaquinone 8 + Succinate  (cytosol)
   Genes: 752785.3.467_24.peg or 752785.3.468_26.peg

10. Malate dehydrogenase (menaquinone 8 as acceptor) (MDH3), EC 1.1.5.4
   L-malate + Menaquinone 8 → Menaquinol 8 + Oxaloacetate  (cytosol)
   Genes: 752785.3.856_40.peg

11. Malate Dehydrogenase (MDH), EC 1.1.1.299, 1.1.1.37
   L-malate + NAD+ ⇌ H+ + NADH + Oxaloacetate  (cytosol)
   Genes: 752785.3.1395_38.peg or 752785.3.4278_38.peg

12. ITP oxaloacetate carboxy lyase adding ITP phosphoenolpyruvate forming, irreversible (OAACLi)
   ITP(3-) + Oxaloacetate → CO2 + IDP(3-) + Phosphoenolpyruvate  (cytosol)
   Genes: EC54115_RS08095

13. Oxaloacetate synthase, reversible (OAASr), EC 2.3.3.1, 2.3.3.3, 4.1.3.7
   Citrate + CoA + H+ ⇌ Acetyl-CoA + H2O + Oxaloacetate  (cytosol)
   Genes: 752785.3.3030.peg

14. phosphoenolpyruvate carboxykinase (PPCK), EC 4.1.1.49
   ATP + Oxaloacetate → ADP + CO2 + Phosphoenolpyruvate  (cytosol)
   Genes: EC54115_RS23430

15. succinate dehydrogenase (irreversible) (menaquinone8) (SUCDimq)
   Menaquinone 8 + Succinate → Fumarate + Menaquinol 8  (cytosol)
   Genes: 752785.3.3032_29.peg or 752785.3.3033_33.peg

16. fumarate reductase (FRD3), EC 1.3.99.1
   2-Demethylmenaquinol 8 + Fumarate → 2-Demethylmenaquinone 8 + Succinate  (cytosol)
   Genes: 752785.3.467_24.peg or 752785.3.468_26.peg

17. succinate dehydrogenase (irreversible) (SUCDi), EC 1.3.5.2
   Ubiquinone-8 + Succinate → Fumarate + Ubiquinol-8  (cytosol)
   Genes: 752785.3.3032_29.peg or 752785.3.3033_33.peg

18. fumarate reductase (FRD7), EC 1.3.99.1
   Fumarate + Ubiquinol-8 → Ubiquinone-8 + Succinate  (cytosol)

19. succinyl-CoA synthetase (ADP-forming) (SUCOAS), EC 6.2.1.5
   ATP + CoA + Succinate ⇌ ADP + phosphate + Succinyl-CoA  (cytosol)
   Genes: 752785.3.3039_21.peg or 752785.3.3040_20.peg

20. succinyl-CoA:enzyme N6-(dihydrolipoyl)lysine S-succinyltransferase, irreversible (r0556ci)
   dihydrolipoamide + Succinyl-CoA → S-Succinyldihydrolipoamide + CoA  (cytosol)
   Genes: 752785.3.3037_11.peg or 752785.3.3038_12.peg or 752785.3.583_13.peg

21. Fumarase (FUM), EC 4.2.1.2
   Fumarate + H2O ⇌ L-malate  (cytosol)
   Genes: 752785.3.3705_34.peg or 752785.3.3706_36.peg or 752785.3.4460_35.peg or 752785.3.482_36.peg

22. (S)-Malate:FAD oxidoreductase, irreversible (MALFADOi)
   FAD + L-malate → FADH2 + Oxaloacetate  (cytosol)
   Genes: EC54115_RS20050 or WP_000758075.1

23. Malate dehydrogenase (ubiquinone 8 as acceptor) (MDH2), EC 1.1.5.4
   L-malate + Ubiquinone-8 → Oxaloacetate + Ubiquinol-8  (cytosol)
   Genes: 752785.3.856_40.peg

24. malic enzyme (NAD) (ME1), EC 1.1.1.38
   L-malate + NAD+ → CO2 + NADH + Pyruvate  (cytosol)
   Genes: EC54115_RS07110 or WP_000433464.1

25. Citrate Lyase (CITL), EC 4.1.3.6
   Citrate → Acetate + Oxaloacetate  (cytosol)
   Genes: EC54115_RS09730 or EC54115_RS09735 or EC54115_RS09725

26. succinate dehyrdogenase (SUCD4), EC 1.3.99.1
   FADH2 + Ubiquinone-8 ⇌ FAD + Ubiquinol-8  (cytosol)
   Genes: ((EC54115_RS21895 or WP_000775540.1 or EC54115_RS22140 or EC54115_RS09285) and (EC54115_RS21890 or EC54115_RS09280)) or EC54115_RS09295 or EC54115_RS09290

Genes: 752785.3.3037_11.peg, 752785.3.3038_12.peg, 752785.3.583_13.peg, EC54115_RS21340, EC54115_RS07830, EC54115_RS09730, EC54115_RS09735, EC54115_RS09725, 752785.3.467_24.peg, 752785.3.468_26.peg, 752785.3.3705_34.peg, 752785.3.3706_36.peg, 752785.3.4460_35.peg, 752785.3.482_36.peg, 752785.3.3928_7.peg, 752785.3.4336_41.peg, EC54115_RS20050, WP_000758075.1, 752785.3.1395_38.peg, 752785.3.4278_38.peg, 752785.3.856_40.peg, EC54115_RS07110, WP_000433464.1, EC54115_RS08095, 752785.3.3030.peg, EC54115_RS23430, EC54115_RS21895, WP_000775540.1, EC54115_RS22140, EC54115_RS09285, EC54115_RS21890, EC54115_RS09280, EC54115_RS09295, EC54115_RS09290, 752785.3.3032_29.peg, 752785.3.3033_33.peg, 752785.3.3039_21.peg, 752785.3.3040_20.peg